De Novo Triacylglycerol Biosynthesis TG(16:1(9Z)/22:0/20:3(5Z,8Z,11Z)) (SMP0021266, PW022141)

Organism: Homo sapiens
Category: Metabolite Pathway / Metabolic

Reactions and transport:
1. NADH + Dihydroxyacetone phosphate + Hydrogen Ion => NAD + Glycerol 3-phosphate; catalyst: Glycerol-3-phosphate dehydrogenase [NAD(+)], cytoplasmic (GPD1)
2. Palmitoleyl-CoA + Glycerol 3-phosphate => Coenzyme A + LPA(16:1(9Z)/0:0); catalyst: Glycerol-3-phosphate acyltransferase 1, mitochondrial (GPAM)
3. LPA(16:1(9Z)/0:0) + Docosanoyl-CoA => Coenzyme A + PA(16:1(9Z)/22:0); catalyst: 1-acyl-sn-glycerol-3-phosphate acyltransferase alpha (AGPAT1)
4. Water + PA(16:1(9Z)/22:0) => DG(16:1(9Z)/22:0/0:0) + Phosphate; catalyst: Phosphatidate phosphatase LPIN1 (LPIN1)
5. DG(16:1(9Z)/22:0/0:0) + Meadoyl-CoA => Coenzyme A + TG(16:1(9Z)/22:0/20:3(5Z,8Z,11Z)); catalyst: Diacylglycerol O-acyltransferase 1 (DGAT1)

Linked pathways:
Glycolysis via Dihydroxyacetone phosphate

Proteins:
Glycerol-3-phosphate acyltransferase 1, mitochondrial (GPAM, Q9HCL2); Glycerol-3-phosphate dehydrogenase [NAD(+)], cytoplasmic (GPD1, P21695); 1-acyl-sn-glycerol-3-phosphate acyltransferase alpha (AGPAT1, Q99943); Diacylglycerol O-acyltransferase 1 (DGAT1, O75907); Phosphatidate phosphatase LPIN1 (LPIN1, Q14693)

Metabolites:
Coenzyme A; DG(16:1(9Z)/22:0/0:0); Dihydroxyacetone phosphate; Docosanoyl-CoA; Glycerol 3-phosphate; Hydrogen Ion; LPA(16:1(9Z)/0:0); Meadoyl-CoA; NAD; NADH; PA(16:1(9Z)/22:0); Palmitoleyl-CoA; Phosphate; TG(16:1(9Z)/22:0/20:3(5Z,8Z,11Z)); Water

Description:
A triglyceride (TG, triacylglycerol, TAG, or triacylglyceride) is an ester derived from glycerol and three fatty acids. Triglycerides are the main constituents of body fat in humans and other animals, as well as vegetable fat. They are also present in the blood to enable the bidirectional transference of adipose fat and blood glucose from the liver, and are a major component of human skin oils. (Wikipedia) De novo biosynthesis of triglycerides is also known as the phosphatidic acid pathway, and it is mainly associated with the liver and adipose tissue. All membrane-localized enzymes are coloured dark green in the image. First, dihydroxyacetone phosphate (or glycerone phosphate) from glycolysis is used by the cytosolic enzyme glycerol-3-phosphate dehydrogenase [NAD(+)] to synthesize sn-glycerol 3-phosphate. Second, the mitochondrial outer membrane enzyme glycerol-3-phosphate acyltransferase esterifies an acyl-group to the sn-1 position of sn-glycerol 3-phosphate to form 1-acyl-sn-glycerol 3-phosphate (lysophosphatidic acid or LPA). The next three steps are localized to the endoplasmic reticulum membrane. The enzyme 1-acyl-sn-glycerol-3-phosphate acyltransferase converts LPA into phosphatidic acid (1,2-diacyl-sn-glycerol 3-phosphate) by esterifying an acyl-group to the sn-2 position of the glycerol backbone. Next, magnesium-dependent phosphatidate phosphatase catalyzes the conversion of phosphatidic acid into diacylglycerol. Last, the enzyme diacylglycerol O-acyltransferase synthesizes triacylglycerol from diacylglycerol and a fatty acyl-CoA.

References:
PMID 18238778, PMID 21873652, PMID 16214399, PMID 8944226, PMID 24549054, PMID 7772607, PMID 14702039, PMID 17974005